One subsystem of 1538463.5 (emmamglass/ProbioticsAndWomensHealth), a genome-scale metabolic model of Nocardia donostiensis: 7 reactions and 29 genes.
The model file names no subsystems; reactions are grouped by the subsystem or pathway that their identifiers have in BiGG, VMH, KEGG or MetaCyc, so a group may be only a fragment of its pathway.
The model names genes by KEGG entries, such as rha:RHA1_ro09035. These are probably homologs, not this organism's own genes.

reaction | equation | compartment | EC | gene rule | PMID
Cyclohexanone,Nadph:Oxygen Oxidoreductase (6-Hydroxylating 1,2-Lactonizing) | Cyclohexanone + NADPH + O2 + H+ → 2-Oxepanone + H2O + NADP | cytosol | 1.14.13.22 | rha:RHA1_ro09035 or mfj:MFLOJ_28280 or aci:ACIAD2339 or mcht:MCHIJ_09730 or trb:HB776_28720 or mjd:JDM601_0116 | -
epsilon-Caprolactone lactonohydrolase | H2O + 2-Oxepanone → 6-Hydroxyhexanoate + H+ | cytosol | 3.1.1.-, 3.1.1.17 | psl:Psta_4204 or geo:Geob_2048 or salj:SMD11_0990 or acr:Acry_0629 or lmoi:VV02_08280 or toy:FO059_13995 or mrh:MycrhN_5657 or lmoi:VV02_16325 or palg:HFP57_06675 or ncy:NOCYR_4442 or nsr:NS506_02301 or kphy:AOZ06_24390 or amyc:CU254_15790 | -
rxn04472 | 2-Hydroxycyclohexan-1-one + NADPH + O2 + H+ → 1-Oxa-2-oxo-3-hydroxycycloheptane + H2O + NADP | cytosol | 1.14.13.22 | rha:RHA1_ro09035 or mfj:MFLOJ_28280 or aci:ACIAD2339 or mcht:MCHIJ_09730 or trb:HB776_28720 or mjd:JDM601_0116 | -
N-cyclohexylformamide hydro-lyase | N-Cyclohexylformamide + H+ ⇌ Cyclohexyl isocyanide + H2O | cytosol | 4.2.1.103 | lcp:LC55x_3361 or strp:F750_6207 or tgr:Tgr7_1680 or ngv:CDO52_15030 or stre:GZL_01117 | -
dicarboxylate acyl-coa dehydrogenase (c6:0) | FADH2 + 5-Carboxy-2-pentenoyl-CoA → Adipyl-CoA + FAD | cytosol | 1.3.99.- | llu:AKJ09_02479 or sch:Sphch_0994 or nno:NONO_c28460 | -
rxn04754 | Cyclohexane + NADH + O2 + H+ → Hexalin + H2O + NAD | cytosol | 1.14.15.- | nod:FOH10_03640 | -
cyclohexanol:NAD+ oxidoreductase | Cyclohexanone + NADH + H+ ⇌ Hexalin + NAD | cytosol | 1.1.1.245, 1.1.1.90 | ag:BAC80215 | -

Subsystem: Caprolactam degradation